Redox Metabolism in an organism or community that the file does not name
Subsystem of Strepto (27410/group-assignment-2021-Group-69420-lycopene-production-in-S.cerevisiae), a genome-scale metabolic model of an organism or community that the file does not name. It holds 6 reactions and 12 genes.
The model file names no subsystems; reactions are grouped by the subsystem or pathway that their identifiers have in BiGG, VMH, KEGG or MetaCyc, so a group may be only a fragment of its pathway.

reaction | equation | compartment | EC | gene rule | PMID
BMNMSHS | Mycothiol (reduced) + Bimane → 2 H+ + Bimane conjugated mycothiol (mtb) | cytosol | - | - | -
Cys-1D-myo-inositol 2-deoxy-D-glucopyranoside synthase | ATP + L-Cysteine + 1D-myo-inositol 2-deoxy-D-glucopyranoside → AMP + 2 H+ + Diphosphate + Cys-1D-myo-inositol 2-deoxy-D-glucopyranoside | cytosol | - | WP_003977162.1 | -
CYTBD2 | 2 H+ [cytosol] + Menaquinol 8 [cytosol] + 0.5 O2 [cytosol] → H2O [cytosol] + Menaquinone 8 [cytosol] + 2 H+ [extracellular space] | several | - | WP_003974998.1 and WP_011029331.1 and WP_011029332.1 | -
Formyl coa hydrolase | Formyl-CoA + H2O → CoA + Formate + H+ | cytosol | 3.1.2.10 | WP_011027614.1 | -
Peroxidase (multiple substrates) | Hydrogen peroxide + Methanol → Formaldehyde + 2 H2O | cytosol | 1.11.1.7 | WP_011027206.1 | -
Aldehyde dehydrogenase  formaldehyde  NAD | Formaldehyde + H2O + NAD+ → Formate + 2 H+ + NADH | cytosol | 1.2.1.46 | WP_003974028.1 or WP_003974908.1 or WP_003978698.1 or WP_011027326.1 or WP_011028965.1 or WP_011029944.1 | -

Genes: WP_003974028.1, WP_003974908.1, WP_003978698.1, WP_011027326.1, WP_011028965.1, WP_011029944.1, WP_003977162.1, WP_003974998.1, WP_011029331.1, WP_011029332.1, WP_011027614.1, WP_011027206.1